# De Novo Triacylglycerol Biosynthesis TG(20:2(11Z,14Z)/22:5(4Z,7Z,10Z,13Z,16Z)/22:2(13Z,16Z)) (SMP0160385)

Organism: Bos taurus
Category: Metabolite Pathway / Metabolic
Propagated by homology from SMP0034803

## Summary
A triglyceride (TG, triacylglycerol, TAG, or triacylglyceride) is an ester derived from glycerol and three fatty acids. Triglycerides are the main constituents of body fat in humans and other animals, as well as vegetable fat. They are also present in the blood to enable the bidirectional transference of adipose fat and blood glucose from the liver, and are a major component of human skin oils. (Wikipedia) De novo biosynthesis of triglycerides is also known as the phosphatidic acid pathway, and it is mainly associated with the liver and adipose tissue. All membrane-localized enzymes are coloured dark green in the image. First, dihydroxyacetone phosphate (or glycerone phosphate) from glycolysis is used by the cytosolic enzyme glycerol-3-phosphate dehydrogenase [NAD(+)] to synthesize sn-glycerol 3-phosphate. Second, the mitochondrial outer membrane enzyme glycerol-3-phosphate acyltransferase esterifies an acyl-group to the sn-1 position of sn-glycerol 3-phosphate to form 1-acyl-sn-glycerol 3-phosphate (lysophosphatidic acid or LPA). The next three steps are localized to the endoplasmic reticulum membrane. The enzyme 1-acyl-sn-glycerol-3-phosphate acyltransferase converts LPA into phosphatidic acid (1,2-diacyl-sn-glycerol 3-phosphate) by esterifying an acyl-group to the sn-2 position of the glycerol backbone. Next, magnesium-dependent phosphatidate phosphatase catalyzes the conversion of phosphatidic acid into diacylglycerol. Last, the enzyme diacylglycerol O-acyltransferase synthesizes triacylglycerol from diacylglycerol and a fatty acyl-CoA.

## Proteins
Glycerol-3-phosphate dehydrogenase [NAD(+)], cytoplasmic (GPD1, Q5EA88)

## Metabolites
Coenzyme A; DG(20:2(11Z,14Z)/22:5(4Z,7Z,10Z,13Z,16Z)/0:0); Dihydroxyacetone phosphate; Docosadienoyl-CoA; Eicosadienoyl-CoA; Glycerol 3-phosphate; Hydrogen Ion; LysoPA(20:2(11Z,14Z)/0:0); NAD; NADH; Osbondoyl-CoA; PA(20:2(11Z,14Z)/22:5(4Z,7Z,10Z,13Z,16Z)); Phosphate; TG(20:2(11Z,14Z)/22:5(4Z,7Z,10Z,13Z,16Z)/22:2(13Z,16Z)); Water

## Reactions among these elements
1. Dihydroxyacetone phosphate + NADH => Glycerol 3-phosphate + NAD; catalysed by Glycerol-3-phosphate dehydrogenase [NAD(+)], cytoplasmic (GPD1)
2. Eicosadienoyl-CoA + Glycerol 3-phosphate => Coenzyme A + LysoPA(20:2(11Z,14Z)/0:0); catalysed by Glycerol-3-phosphate acyltransferase (GNPAT)
3. LysoPA(20:2(11Z,14Z)/0:0) + Osbondoyl-CoA => Coenzyme A + PA(20:2(11Z,14Z)/22:5(4Z,7Z,10Z,13Z,16Z)); catalysed by 1-Acyl-sn-glycerol-3-phosphate acyltransferase (AGPAT1)
4. PA(20:2(11Z,14Z)/22:5(4Z,7Z,10Z,13Z,16Z)) + Water => DG(20:2(11Z,14Z)/22:5(4Z,7Z,10Z,13Z,16Z)/0:0) + Phosphate; catalysed by Phosphatidate phosphatase
5. DG(20:2(11Z,14Z)/22:5(4Z,7Z,10Z,13Z,16Z)/0:0) + Docosadienoyl-CoA => TG(20:2(11Z,14Z)/22:5(4Z,7Z,10Z,13Z,16Z)/22:2(13Z,16Z)) + Coenzyme A; catalysed by Diacylglycerol O-acyltransferase

## References
PMID 16305752, PMID 16276094, PMID 11860120, PMID 19393038, PMID 11827942, PMID 12077321